AGORA2 Enterococcus faecium E4389: Exchange/demand reaction
Organism: Enterococcus faecium E4389
164 reactions and 113 genes.

- ATP + H2O → ADP + H+ + phosphate in the cytosol. Demand for ATP, Cytosolic, no gene assigned. MetaNetX MNXR892.
- → DNA replication in the cytosol. DNA replication, encoded by OM9_RS12355 and OM9_RS04085 and OM9_RS06530 and OM9_RS04130 and OM9_RS04620 and OM9_RS03885 and OM9_RS03955 and (OM9_RS08010 or OM9_RS12325) and OM9_RS06285 and OM9_RS06535 and OM9_RS12340 and OM9_RS09755 and OM9_RS09730 and OM9_RS03890 and unknown gene and OM9_RS03845 and OM9_RS15595 and OM9_RS04135 and OM9_RS12335 and OM9_RS12350 and (OM9_RS06850 or OM9_RS10960) and OM9_RS11735 and unknown gene.
- → Protein biosynthesis in the cytosol. Protein biosynthesis, encoded by OM9_RS11835 and OM9_RS12845 and OM9_RS15090 and OM9_RS11135 and OM9_RS11945 and OM9_RS11955 and OM9_RS15425 and OM9_RS16230 and OM9_RS11920 and OM9_RS12360 and OM9_RS11795 and OM9_RS11825 and OM9_RS12430 and (OM9_RS11895 or OM9_RS11350) and OM9_RS11885 and OM9_RS11865 and OM9_RS11845 and OM9_RS07590 and OM9_RS11950 and OM9_RS07615 and OM9_RS11470 and OM9_RS13870 and OM9_RS11875 and OM9_RS11980 and OM9_RS12850 and OM9_RS10070 and OM9_RS13820 and OM9_RS11870 and OM9_RS11960 and OM9_RS11935 and OM9_RS12620 and OM9_RS06890 and OM9_RS11965 and OM9_RS04625 and OM9_RS09885 and OM9_RS11900 and unknown gene and OM9_RS16790 and OM9_RS14745 and OM9_RS11940 and OM9_RS12310 and OM9_RS13825 and OM9_RS15710 and OM9_RS12330 and OM9_RS11890 and OM9_RS11985 and OM9_RS04790 and OM9_RS11840 and OM9_RS11905 and OM9_RS12855 and OM9_RS13440 and OM9_RS06525 and OM9_RS04795 and OM9_RS08200 and (OM9_RS12805 or OM9_RS07040) and OM9_RS11910 and OM9_RS06520 and OM9_RS15085 and OM9_RS11880 and OM9_RS11925 and OM9_RS15605 and OM9_RS12320 and OM9_RS15435 and OM9_RS06515 and OM9_RS10920 and OM9_RS05065 and OM9_RS11140 and OM9_RS11610 and OM9_RS09895 and OM9_RS04800 and OM9_RS12625 and OM9_RS11915 and OM9_RS11930 and OM9_RS09670 and OM9_RS15735 and OM9_RS06915 and OM9_RS10990.
- → RNA transcription in the cytosol. RNA transcription, encoded by OM9_RS03990 and OM9_RS11830 and OM9_RS03850 and OM9_RS15000 and (OM9_RS08445 or OM9_RS14995) and OM9_RS12980 and OM9_RS11740 and OM9_RS06840 and unknown genes and OM9_RS12985 and OM9_RS07595 and OM9_RS12365.
Boundary reactions, cytosol, leaves the system: 2-(Hydroxymethyl)phenol; 4-Hydroxy-benzyl alcohol; 5-deoxyribose; Hydroquinone; Sodium; teichuronic acid (GlcA + GalNac, 45 repeating unit).
Boundary reactions, cytosol, both ways: 4,5-dihydroxy-2,3-pentanedione; Produced biomass; Peptidoglycan polymer (n-1 subunits).
Boundary reactions, extracellular space, both ways: 1,2-Diacyl-sn-glycerol (dioctadecanoyl, n-C18:0); 1,5-Diaminopentane; 2-Oxobutanoate; L-dopa; 4-Aminobutanoate; 4-Amino-5-hydroxymethyl-2-methylpyrimidine; 7-Aminoclonazepam; chenodeoxycholate; Acetate; Acetaldehyde; N-acetyl-D-glucosamine; (R)-Acetoin; Adenosine; Adenosylcobalamin; D-alanine; L-alanine; L-alanyl-L-aspartate; L-alanyl-L-glutamine; L-alanyl-L-glutamate; L-alanylglycine; L-alanyl-L-histidine; L-alanyl-L-leucine; L-alanyl-L-threonine; 7-Amino Nitrozepam; L-arabinose; Arabinotriose; Arbutin; L-arginine; Arsenobetaine; Biotin; calcium(2+); Cadmium; cellobiose; L-cysteinylglycine; Chloramphenicol; Choline; Cholate; Choline sulfate; Chloride; Carbon dioxide; Co2+; L-Carnitine; crotonobetaine; Cu2+; Clonazepam; Gemcitabine; 2,2-Difluorodeoxyuridine; glycochenodeoxycholate; 1,4-Dihydroxy-2-naphthoate; Dopamine; 2-deoxy-D-ribose; Ethanol; Fe2+; Fe3+; Ferrichrome; Folate; Formate; D-Fructose; D-Galactose; galactitol; D-Glucosamine; gamma-butyrobetaine; glycocholate; D-glucose; L-glutamine; L-glutamate; Glycine; Glycyl-L-asparagine; Glycyl-L-aspartate; glycine betaine; Glycerol; Gly-Cys; Glycyl-L-glutamine; Glycyl-L-glutamate; Glycylleucine; Glycyl-L-methionine; Glycylphenylalanine; Glycylproline; Glycyl-L-tyrosine; proton; Water; Hg2+; L-histidine; Hypoxanthine; L-isoleucine; potassium; Kestose (2 fru, 1 glc inulin-type fructo-oligosaccharide); Kestopentaose (4 fru, 1 glc inulin-type fructo-oligosaccharide); Kestotetraose (3 fru, 1 glc inulin-type fructo-oligosaccharide); D-lactate; L-lactate; Lactulose; Lactose; L-leucine; L-lysine; Maltose; Maltohexaose; maltotriose; D-Mannose; mannotriose (beta-1,4); D-Methionine; L-methionine; L-methionyl-L-alanine; L-methionine-R-sulfoxide; L-Methionine Sulfoxide; magnesium; Mn2+; D-Mannitol; Menaquinone 7; Menaquinone 8; Sodium; Nicotinate; Nitrosochloramphenicol; Ammonium; Nitrite; Nitrazepam, Benzalin, Neozepam; O2; Ornithine; Lead; Protoheme; hydrogenphosphate; (R)-Pantothenate; L-proline; Putrescine; Ubiquinone-8; D-ribose; Riboflavin; Salicin; D-glucitol; D-serine; L-serine; Siroheme; sulfate; Spermidine; Stachyose; Succinate; Sucrose; Taurine; taurocholate; taurochenodeoxycholate; Thiamin; L-threonine; Trehalose; L-tryptophan; Tyramine; L-tyrosine; uracil; L-valine; Xanthine; aldehydo-D-xylose.
Boundary reactions, extracellular space, both ways: Zinc.

Genes: OM9_RS12355, OM9_RS04085, OM9_RS06530, OM9_RS04130, OM9_RS04620, OM9_RS03885, OM9_RS03955, OM9_RS08010, OM9_RS12325, OM9_RS06285, OM9_RS06535, OM9_RS12340, OM9_RS09755, OM9_RS09730, OM9_RS03890, OM9_RS03845, OM9_RS15595, OM9_RS04135, OM9_RS12335, OM9_RS12350, OM9_RS06850, OM9_RS10960, OM9_RS11735, OM9_RS11835, OM9_RS12845, OM9_RS15090, OM9_RS11135, OM9_RS11945, OM9_RS11955, OM9_RS15425, OM9_RS16230, OM9_RS11920, OM9_RS12360, OM9_RS11795, OM9_RS11825, OM9_RS12430, OM9_RS11895, OM9_RS11350, OM9_RS11885, OM9_RS11865, OM9_RS11845, OM9_RS07590, OM9_RS11950, OM9_RS07615, OM9_RS11470, OM9_RS13870, OM9_RS11875, OM9_RS11980, OM9_RS12850, OM9_RS10070, OM9_RS13820, OM9_RS11870, OM9_RS11960, OM9_RS11935, OM9_RS12620, OM9_RS06890, OM9_RS11965, OM9_RS04625, OM9_RS09885, OM9_RS11900, OM9_RS16790, OM9_RS14745, OM9_RS11940, OM9_RS12310, OM9_RS13825, OM9_RS15710, OM9_RS12330, OM9_RS11890, OM9_RS11985, OM9_RS04790, OM9_RS11840, OM9_RS11905, OM9_RS12855, OM9_RS13440, OM9_RS06525, OM9_RS04795, OM9_RS08200, OM9_RS12805, OM9_RS07040, OM9_RS11910, OM9_RS06520, OM9_RS15085, OM9_RS11880, OM9_RS11925, OM9_RS15605, OM9_RS12320, OM9_RS15435, OM9_RS06515, OM9_RS10920, OM9_RS05065, OM9_RS11140, OM9_RS11610, OM9_RS09895, OM9_RS04800, OM9_RS12625, OM9_RS11915, OM9_RS11930, OM9_RS09670, OM9_RS15735, OM9_RS06915, OM9_RS10990, OM9_RS03990, OM9_RS11830, OM9_RS03850, OM9_RS15000, OM9_RS08445, OM9_RS14995, OM9_RS12980, OM9_RS11740, OM9_RS06840, OM9_RS12985, OM9_RS07595, OM9_RS12365